A KEGG organism pathway
Organism: Coccidioides immitis (Eukaryotes > Fungi > Ascomycetes > Eurotiomycetes) (part 2 of 9)
Derived from the reference map by orthology, which does not show that the pathway is active here.

Reaction sequence 8:
Step 8: 1-(5-Phospho-D-ribosyl)-5-amino-4-imidazolecarboxylate <=> 1-(5'-Phosphoribosyl)-5-amino-4-(N-succinocarboxamide)-imidazole. ATP + 1-(5-Phospho-D-ribosyl)-5-amino-4-imidazolecarboxylate + L-Aspartate <=> ADP + Orthophosphate + 1-(5'-Phosphoribosyl)-5-amino-4-(N-succinocarboxamide)-imidazole (R04591, EC 6.3.2.6). Catalysed by phosphoribosylaminoimidazole-succinocarboxamide synthase: CIMG_00413.
Step 9: 1-(5'-Phosphoribosyl)-5-amino-4-(N-succinocarboxamide)-imidazole <=> 1-(5'-Phosphoribosyl)-5-amino-4-imidazolecarboxamide. 1-(5'-Phosphoribosyl)-5-amino-4-(N-succinocarboxamide)-imidazole <=> Fumarate + 1-(5'-Phosphoribosyl)-5-amino-4-imidazolecarboxamide (R04559, EC 4.3.2.2). Catalysed by adenylosuccinate lyase: CIMG_04195.
Step 10: 1-(5'-Phosphoribosyl)-5-amino-4-imidazolecarboxamide <=> 1-(5'-Phosphoribosyl)-5-formamido-4-imidazolecarboxamide. 10-Formyltetrahydrofolate + 1-(5'-Phosphoribosyl)-5-amino-4-imidazolecarboxamide <=> Tetrahydrofolate + 1-(5'-Phosphoribosyl)-5-formamido-4-imidazolecarboxamide (R04560, EC 2.1.2.3). Catalysed by phosphoribosylaminoimidazolecarboxamide formyltransferase / IMP cyclohydrolase: CIMG_09571.
Step 11: 1-(5'-Phosphoribosyl)-5-formamido-4-imidazolecarboxamide <=> IMP. IMP + H2O <=> 1-(5'-Phosphoribosyl)-5-formamido-4-imidazolecarboxamide (R01127, EC 3.5.4.10). Catalysed by phosphoribosylaminoimidazolecarboxamide formyltransferase / IMP cyclohydrolase: CIMG_09571.

Reaction sequence 9:
Step 1: alpha-D-Glucose <=> alpha-D-Glucose 6-phosphate. ATP + alpha-D-Glucose <=> ADP + alpha-D-Glucose 6-phosphate (R01786, EC 2.7.1.1). Catalysed by hexokinase: CIMG_00997, CIMG_04401, CIMG_05829.
Step 2: alpha-D-Glucose 6-phosphate <=> D-Fructose 6-phosphate. Reaction R13199 (CIMG_07844), as in step 9 of reaction sequence 4.
Step 3: D-Fructose 6-phosphate <=> D-Fructose 1,6-bisphosphate. ATP + D-Fructose 6-phosphate <=> ADP + D-Fructose 1,6-bisphosphate (R00756, EC 2.7.1.11). Catalysed by 6-phosphofructokinase 1: CIMG_08879.
Step 4: D-Fructose 1,6-bisphosphate <=> Glycerone phosphate + D-Glyceraldehyde 3-phosphate (R01068, EC 4.1.2.13). Catalysed by fructose-bisphosphate aldolase, class II: CIMG_03654, CIMG_05755.
Step 5: Glycerone phosphate <=> D-Glyceraldehyde 3-phosphate. D-Glyceraldehyde 3-phosphate <=> Glycerone phosphate (R01015, EC 5.3.1.1). Catalysed by triosephosphate isomerase (TIM): CIMG_07933, CIMG_09361.
Step 6: D-Glyceraldehyde 3-phosphate <=> 3-Phospho-D-glyceroyl phosphate. D-Glyceraldehyde 3-phosphate + Orthophosphate + NAD+ <=> 3-Phospho-D-glyceroyl phosphate + NADH + H+ (R01061, EC 1.2.1.12). Catalysed by glyceraldehyde 3-phosphate dehydrogenase (phosphorylating): CIMG_06404.
Step 7: 3-Phospho-D-glyceroyl phosphate <=> 3-Phospho-D-glycerate. ATP + 3-Phospho-D-glycerate <=> ADP + 3-Phospho-D-glyceroyl phosphate (R01512, EC 2.7.2.3). Catalysed by phosphoglycerate kinase: CIMG_10318.
Step 8: 3-Phospho-D-glycerate <=> 2-Phospho-D-glycerate. 2-Phospho-D-glycerate <=> 3-Phospho-D-glycerate (R01518, EC 5.4.2.12). Catalysed by 2,3-bisphosphoglycerate-independent phosphoglycerate mutase: CIMG_01887.
Step 9: 2-Phospho-D-glycerate <=> Phosphoenolpyruvate. 2-Phospho-D-glycerate <=> Phosphoenolpyruvate + H2O (R00658, EC 4.2.1.11). Catalysed by enolase 1/2/3: CIMG_07322.
Step 10: Phosphoenolpyruvate <=> Pyruvate. ATP + Pyruvate <=> ADP + Phosphoenolpyruvate (R00200, EC 2.7.1.40). Catalysed by pyruvate kinase: CIMG_08032.

Reaction sequence 10:
Step 1: L-Leucine <=> 4-Methyl-2-oxopentanoate. L-Leucine + 2-Oxoglutarate <=> 4-Methyl-2-oxopentanoate + L-Glutamate (R01090, EC 2.6.1.42). Catalysed by branched-chain amino acid aminotransferase: CIMG_04203, CIMG_09913.
Step 2: 4-Methyl-2-oxopentanoate + Enzyme N6-(lipoyl)lysine => [Dihydrolipoyllysine-residue (2-methylpropanoyl)transferase] S-(3-methylbutanoyl)dihydrolipoyllysine. 4-Methyl-2-oxopentanoate + Thiamin diphosphate <=> 3-Methyl-1-hydroxybutyl-ThPP + CO2 (R07601, EC 1.2.4.4). Catalysed by 2-oxoisovalerate dehydrogenase E1 component subunit alpha: CIMG_01357; 2-oxoisovalerate dehydrogenase E1 component subunit beta: CIMG_01166. Then: 3-Methyl-1-hydroxybutyl-ThPP + Enzyme N6-(lipoyl)lysine <=> [Dihydrolipoyllysine-residue (2-methylpropanoyl)transferase] S-(3-methylbutanoyl)dihydrolipoyllysine + Thiamin diphosphate (R07602, EC 1.2.4.4). Catalysed by 2-oxoisovalerate dehydrogenase E1 component subunit alpha: CIMG_01357; 2-oxoisovalerate dehydrogenase E1 component subunit beta: CIMG_01166.
Step 3: [Dihydrolipoyllysine-residue (2-methylpropanoyl)transferase] S-(3-methylbutanoyl)dihydrolipoyllysine <=> 3-Methylbutanoyl-CoA + Enzyme N6-(dihydrolipoyl)lysine. 3-Methylbutanoyl-CoA + Enzyme N6-(dihydrolipoyl)lysine <=> CoA + [Dihydrolipoyllysine-residue (2-methylpropanoyl)transferase] S-(3-methylbutanoyl)dihydrolipoyllysine (R04097, EC 2.3.1.168). Catalysed by 2-oxoisovalerate dehydrogenase E2 component (dihydrolipoyl transacylase): CIMG_01632.
Step 4: Enzyme N6-(dihydrolipoyl)lysine <=> Enzyme N6-(lipoyl)lysine. Reaction R07618 (CIMG_05551), as in step 6 of reaction sequence 3.
Step 5: From the product of step 3: 3-Methylbutanoyl-CoA <=> 3-Methylcrotonyl-CoA. 3-Methylbutanoyl-CoA + FAD <=> 3-Methylcrotonyl-CoA + FADH2 (R04095, EC 1.3.8.4, 1.3.8.7). Catalysed by acyl-CoA dehydrogenase: CIMG_02830, CIMG_06028; isovaleryl-CoA dehydrogenase: CIMG_06724.
Step 6: 3-Methylcrotonyl-CoA <=> 3-Methylglutaconyl-CoA. ATP + 3-Methylcrotonyl-CoA + HCO3- <=> ADP + Orthophosphate + 3-Methylglutaconyl-CoA (R04138, EC 6.4.1.4). Catalysed by 3-methylcrotonyl-CoA carboxylase alpha subunit: CIMG_06726; 3-methylcrotonyl-CoA carboxylase beta subunit: CIMG_06723.
Step 7: 3-Methylglutaconyl-CoA <=> (S)-3-Hydroxy-3-methylglutaryl-CoA. (S)-3-Hydroxy-3-methylglutaryl-CoA <=> 3-Methylglutaconyl-CoA + H2O (R02085, EC 4.2.1.18). Catalysed by methylglutaconyl-CoA hydratase: CIMG_03677.
Step 8: (S)-3-Hydroxy-3-methylglutaryl-CoA <=> Acetoacetate. (S)-3-Hydroxy-3-methylglutaryl-CoA <=> Acetyl-CoA + Acetoacetate (R01360, EC 4.1.3.4). Catalysed by hydroxymethylglutaryl-CoA lyase: CIMG_05209.

Reaction sequence 11 (genes listed for only part of it):
Step 1: L-Aspartate <=> 4-Phospho-L-aspartate. ATP + L-Aspartate <=> ADP + 4-Phospho-L-aspartate (R00480, EC 2.7.2.4). Catalysed by aspartate kinase: CIMG_06366.
Step 2: 4-Phospho-L-aspartate <=> L-Aspartate 4-semialdehyde. L-Aspartate 4-semialdehyde + Orthophosphate + NADP+ <=> 4-Phospho-L-aspartate + NADPH + H+ (R02291, EC 1.2.1.11). Catalysed by aspartate-semialdehyde dehydrogenase: CIMG_00392.
Step 3: L-Aspartate 4-semialdehyde <=> L-Homoserine. L-Homoserine + NAD+ <=> L-Aspartate 4-semialdehyde + NADH + H+ (R01773, EC 1.1.1.3). Catalysed by homoserine dehydrogenase: CIMG_03660. Alternatively: L-Homoserine + NADP+ <=> L-Aspartate 4-semialdehyde + NADPH + H+ (R01775, EC 1.1.1.3). Catalysed by homoserine dehydrogenase: CIMG_03660.
Step 4: L-Homoserine <=> O-Succinyl-L-homoserine. Succinyl-CoA + L-Homoserine <=> CoA + O-Succinyl-L-homoserine (R01777, EC 2.3.1.46). Catalysed by homoserine O-acetyltransferase/O-succinyltransferase: CIMG_06070.
Step 5: O-Succinyl-L-homoserine <=> L-Cystathionine. O-Succinyl-L-homoserine + L-Cysteine <=> L-Cystathionine + Succinate (R03260, EC 2.5.1.48). Catalysed by cystathionine gamma-synthase: CIMG_02107, CIMG_03169.
Step 6: From the product of step 3: L-Homoserine <=> O-Phospho-L-homoserine. ATP + L-Homoserine <=> ADP + O-Phospho-L-homoserine (R01771, EC 2.7.1.39). Catalysed by homoserine kinase: CIMG_04090.
Step 7: O-Phospho-L-homoserine <=> L-Cystathionine. Reaction R13363. No gene is listed for this step.
Step 8: L-Cystathionine <=> L-Homocysteine. L-Cystathionine + H2O <=> L-Homocysteine + Ammonia + Pyruvate (R01286, EC 4.4.1.13). Catalysed by cysteine-S-conjugate beta-lyase: CIMG_08682.
Step 9: L-Homocysteine <=> L-Methionine. 5-Methyltetrahydropteroyltri-L-glutamate + L-Homocysteine <=> Tetrahydropteroyltri-L-glutamate + L-Methionine (R04405, EC 2.1.1.14). Catalysed by 5-methyltetrahydropteroyltriglutamate--homocysteine methyltransferase: CIMG_04062.

Reaction sequence 12:
Step 1: ADP <=> dADP. dADP + Thioredoxin disulfide + H2O <=> Thioredoxin + ADP (R02017, EC 1.17.4.1). Catalysed by ribonucleoside-diphosphate reductase subunit M1: CIMG_04098; ribonucleoside-diphosphate reductase subunit M2: CIMG_09346.
Step 2: dADP <=> dATP. ATP + dADP <=> ADP + dATP (R01137, EC 2.7.4.6). Catalysed by nucleoside-diphosphate kinase: CIMG_06562.
Step 3: New starting compound: GDP <=> dGDP. dGDP + Thioredoxin disulfide + H2O <=> GDP + Thioredoxin (R02019, EC 1.17.4.1). Catalysed by ribonucleoside-diphosphate reductase subunit M1: CIMG_04098; ribonucleoside-diphosphate reductase subunit M2: CIMG_09346.
Step 4: dGDP <=> dGTP. ATP + dGDP <=> ADP + dGTP (R01857, EC 2.7.4.6). Catalysed by nucleoside-diphosphate kinase: CIMG_06562.
Step 5: New starting compound: CDP <=> dCDP. dCDP + Thioredoxin disulfide + H2O <=> Thioredoxin + CDP (R02024, EC 1.17.4.1). Catalysed by ribonucleoside-diphosphate reductase subunit M1: CIMG_04098; ribonucleoside-diphosphate reductase subunit M2: CIMG_09346.
Step 6: dCDP <=> dCTP. ATP + dCDP <=> ADP + dCTP (R02326, EC 2.7.4.6). Catalysed by nucleoside-diphosphate kinase: CIMG_06562.
Step 7: New starting compound: UDP <=> dUDP. dUDP + Thioredoxin disulfide + H2O <=> Thioredoxin + UDP (R02018, EC 1.17.4.1). Catalysed by ribonucleoside-diphosphate reductase subunit M1: CIMG_04098; ribonucleoside-diphosphate reductase subunit M2: CIMG_09346.
Step 8: dUDP <=> dUTP. ATP + dUDP <=> ADP + dUTP (R02331, EC 2.7.4.6). Catalysed by nucleoside-diphosphate kinase: CIMG_06562.

Reaction sequence 13:
Step 1: Oxaloacetate <=> Phosphoenolpyruvate. ATP + Oxaloacetate <=> ADP + Phosphoenolpyruvate + CO2 (R00341, EC 4.1.1.49). Catalysed by phosphoenolpyruvate carboxykinase (ATP): CIMG_01264.
Step 2: Phosphoenolpyruvate <=> 2-Phospho-D-glycerate. Reaction R00658 (CIMG_07322), as in step 9 of reaction sequence 9.
Step 3: 2-Phospho-D-glycerate <=> 3-Phospho-D-glycerate. Reaction R01518 (CIMG_01887), as in step 8 of reaction sequence 9.
Step 4: 3-Phospho-D-glycerate <=> 3-Phospho-D-glyceroyl phosphate. Reaction R01512 (CIMG_10318), as in step 7 of reaction sequence 9.
Step 5: 3-Phospho-D-glyceroyl phosphate <=> D-Glyceraldehyde 3-phosphate. Reaction R01061 (CIMG_06404), as in step 6 of reaction sequence 9.
Step 6: D-Glyceraldehyde 3-phosphate <=> Glycerone phosphate. Reaction R01015 (CIMG_07933, CIMG_09361), as in step 5 of reaction sequence 9.
Step 7: Glycerone phosphate + D-Glyceraldehyde 3-phosphate <=> D-Fructose 1,6-bisphosphate. Reaction R01068 (CIMG_03654, CIMG_05755), as in step 4 of reaction sequence 9.
Step 8: D-Fructose 1,6-bisphosphate <=> D-Fructose 6-phosphate. D-Fructose 1,6-bisphosphate + H2O <=> D-Fructose 6-phosphate + Orthophosphate (R00762, EC 3.1.3.11). Catalysed by fructose-1,6-bisphosphatase I: CIMG_01546.

Reaction sequence 14:
Step 1: Glycine <=> 5-Aminolevulinate. Succinyl-CoA + Glycine <=> 5-Aminolevulinate + CoA + CO2 (R00830, EC 2.3.1.37). Catalysed by 5-aminolevulinate synthase: CIMG_06055.
Step 2: 5-Aminolevulinate <=> Porphobilinogen. 2 5-Aminolevulinate <=> Porphobilinogen + 2 H2O (R00036, EC 4.2.1.24). Catalysed by porphobilinogen synthase: CIMG_07220.
Step 3: Porphobilinogen <=> Hydroxymethylbilane. 4 Porphobilinogen + H2O <=> Hydroxymethylbilane + 4 Ammonia (R00084, EC 2.5.1.61). Catalysed by hydroxymethylbilane synthase: CIMG_09179.
Step 4: Hydroxymethylbilane <=> Uroporphyrinogen III. Hydroxymethylbilane <=> Uroporphyrinogen III + H2O (R03165, EC 4.2.1.75). Catalysed by uroporphyrinogen-III synthase: CIMG_01716.
Step 5: Uroporphyrinogen III <=> Coproporphyrinogen III. Uroporphyrinogen III <=> Coproporphyrinogen III + 4 CO2 (R03197, EC 4.1.1.37). Catalysed by uroporphyrinogen decarboxylase: CIMG_04886.
Step 6: Coproporphyrinogen III <=> Protoporphyrinogen IX. Coproporphyrinogen III + Oxygen <=> Protoporphyrinogen IX + 2 CO2 + 2 H2O (R03220, EC 1.3.3.3). Catalysed by coproporphyrinogen III oxidase: CIMG_02510.
Step 7: Protoporphyrinogen IX <=> Protoporphyrin. Protoporphyrinogen IX + 3 Oxygen <=> Protoporphyrin + 3 Hydrogen peroxide (R03222, EC 1.3.3.4). Catalysed by protoporphyrinogen/coproporphyrinogen III oxidase: CIMG_01106.
Step 8: Protoporphyrin <=> Heme. Protoporphyrin + Fe2+ <=> Heme + 2 H+ (R00310, EC 4.98.1.1). Catalysed by protoporphyrin/coproporphyrin ferrochelatase: CIMG_06146.

Reaction sequence 15 (genes listed for only part of it):
Step 1: AMP <=> IMP. AMP + H2O <=> IMP + Ammonia (R00181, EC 3.5.4.6). Catalysed by AMP deaminase: CIMG_02288.
Step 2: IMP <=> Inosine. IMP + H2O <=> Inosine + Orthophosphate (R01126, EC 3.1.3.99, 3.1.3.-). Catalysed by IMP and pyridine-specific 5'-nucleotidase: CIMG_08882.
Step 3: From the substrate of step 1: AMP <=> Adenosine. Reaction R00183. No gene is listed for this step.
Step 4: Adenosine <=> Inosine. Adenosine + H2O <=> Inosine + Ammonia (R01560, EC 3.5.4.4). Catalysed by adenosine deaminase CECR1: CIMG_01662, CIMG_04330.
Step 5: Inosine <=> Hypoxanthine. Inosine + Orthophosphate <=> Hypoxanthine + alpha-D-Ribose 1-phosphate (R01863, EC 2.4.2.1). Catalysed by purine-nucleoside phosphorylase: CIMG_02566.
Step 6: Hypoxanthine <=> Xanthine. Hypoxanthine + NAD+ + H2O <=> Xanthine + NADH + H+ (R01768, EC 1.17.1.4). Catalysed by xanthine dehydrogenase/oxidase: CIMG_01495. Alternatively: Hypoxanthine + Oxygen + H2O <=> Xanthine + Hydrogen peroxide (R01769, EC 1.17.3.2). Catalysed by xanthine dehydrogenase/oxidase: CIMG_01495.
Step 7: Xanthine <=> Urate. Xanthine + NAD+ + H2O <=> Urate + NADH + H+ (R02103, EC 1.17.1.4). Catalysed by xanthine dehydrogenase/oxidase: CIMG_01495. Alternatively: Xanthine + H2O + Oxygen <=> Urate + Hydrogen peroxide (R02107, EC 1.17.3.2). Catalysed by xanthine dehydrogenase/oxidase: CIMG_01495.

Reaction sequence 16:
Step 1: Phosphoenolpyruvate + D-Erythrose 4-phosphate <=> 2-Dehydro-3-deoxy-D-arabino-heptonate 7-phosphate. Phosphoenolpyruvate + D-Erythrose 4-phosphate + H2O <=> 2-Dehydro-3-deoxy-D-arabino-heptonate 7-phosphate + Orthophosphate (R01826, EC 2.5.1.54). Catalysed by 3-deoxy-7-phosphoheptulonate synthase: CIMG_04393, CIMG_08302, CIMG_09979.
Step 2: 2-Dehydro-3-deoxy-D-arabino-heptonate 7-phosphate <=> 3-Dehydroquinate. 2-Dehydro-3-deoxy-D-arabino-heptonate 7-phosphate <=> 3-Dehydroquinate + Orthophosphate (R03083, EC 4.2.3.4). Catalysed by pentafunctional AROM polypeptide: CIMG_03391.
Step 3: 3-Dehydroquinate <=> 3-Dehydroshikimate. 3-Dehydroquinate <=> 3-Dehydroshikimate + H2O (R03084, EC 4.2.1.10). Catalysed by pentafunctional AROM polypeptide: CIMG_03391.
Step 4: 3-Dehydroshikimate <=> Shikimate. Shikimate + NADP+ <=> 3-Dehydroshikimate + NADPH + H+ (R02413, EC 1.1.1.25). Catalysed by pentafunctional AROM polypeptide: CIMG_03391.
Step 5: Shikimate <=> Shikimate 3-phosphate. ATP + Shikimate <=> ADP + Shikimate 3-phosphate (R02412, EC 2.7.1.71). Catalysed by pentafunctional AROM polypeptide: CIMG_03391.
Step 6: Shikimate 3-phosphate <=> 5-O-(1-Carboxyvinyl)-3-phosphoshikimate. Phosphoenolpyruvate + Shikimate 3-phosphate <=> Orthophosphate + 5-O-(1-Carboxyvinyl)-3-phosphoshikimate (R03460, EC 2.5.1.19). Catalysed by pentafunctional AROM polypeptide: CIMG_03391.
Step 7: 5-O-(1-Carboxyvinyl)-3-phosphoshikimate <=> Chorismate. 5-O-(1-Carboxyvinyl)-3-phosphoshikimate <=> Chorismate + Orthophosphate (R01714, EC 4.2.3.5). Catalysed by chorismate synthase: CIMG_04030.

Reaction sequence 17:
Step 1: Acetyl-CoA <=> Acetoacetyl-CoA. 2 Acetyl-CoA <=> CoA + Acetoacetyl-CoA (R00238, EC 2.3.1.16, 2.3.1.9). Catalysed by acetyl-CoA C-acetyltransferase: CIMG_02262, CIMG_02874; acetyl-CoA acyltransferase 1: CIMG_01533, CIMG_04391, CIMG_06860.
Step 2: Acetoacetyl-CoA + Acetyl-CoA <=> (S)-3-Hydroxy-3-methylglutaryl-CoA. (S)-3-Hydroxy-3-methylglutaryl-CoA + CoA <=> Acetyl-CoA + H2O + Acetoacetyl-CoA (R01978, EC 2.3.3.10). Catalysed by hydroxymethylglutaryl-CoA synthase: CIMG_03635.
Step 3: (S)-3-Hydroxy-3-methylglutaryl-CoA <=> (R)-Mevalonate. (R)-Mevalonate + CoA + 2 NADP+ <=> (S)-3-Hydroxy-3-methylglutaryl-CoA + 2 NADPH + 2 H+ (R02082, EC 1.1.1.34). Catalysed by hydroxymethylglutaryl-CoA reductase (NADPH): CIMG_04488.
Step 4: (R)-Mevalonate <=> (R)-5-Phosphomevalonate. ATP + (R)-Mevalonate <=> ADP + (R)-5-Phosphomevalonate (R02245, EC 2.7.1.36). Catalysed by mevalonate kinase: CIMG_05726.
Step 5: (R)-5-Phosphomevalonate <=> (R)-5-Diphosphomevalonate. ATP + (R)-5-Phosphomevalonate <=> ADP + (R)-5-Diphosphomevalonate (R03245, EC 2.7.4.2). Catalysed by phosphomevalonate kinase: CIMG_00714.
Step 6: (R)-5-Diphosphomevalonate <=> Isopentenyl diphosphate. ATP + (R)-5-Diphosphomevalonate <=> ADP + Orthophosphate + Isopentenyl diphosphate + CO2 (R01121, EC 4.1.1.33). Catalysed by diphosphomevalonate decarboxylase: CIMG04156 (CIMG_11269).
Step 7: Isopentenyl diphosphate <=> Dimethylallyl diphosphate (R01123, EC 5.3.3.2). Catalysed by isopentenyl-diphosphate Delta-isomerase: CIMG_00236.

Reaction sequence 18:
Step 1: Chorismate <=> Anthranilate. Chorismate + Ammonia <=> Anthranilate + Pyruvate + H2O (R00985, EC 4.1.3.27). Catalysed by anthranilate synthase component I: CIMG_01689; anthranilate synthase / indole-3-glycerol phosphate synthase / phosphoribosylanthranilate isomerase: CIMG_06824. Alternatively: Chorismate + L-Glutamine <=> Anthranilate + Pyruvate + L-Glutamate (R00986, EC 4.1.3.27). Catalysed by anthranilate synthase component I: CIMG_01689; anthranilate synthase / indole-3-glycerol phosphate synthase / phosphoribosylanthranilate isomerase: CIMG_06824.
Step 2: Anthranilate <=> N-(5-Phospho-D-ribosyl)anthranilate. N-(5-Phospho-D-ribosyl)anthranilate + Diphosphate <=> Anthranilate + 5-Phospho-alpha-D-ribose 1-diphosphate (R01073, EC 2.4.2.18). Catalysed by anthranilate phosphoribosyltransferase: CIMG_01629.
Step 3: N-(5-Phospho-D-ribosyl)anthranilate <=> 1-(2-Carboxyphenylamino)-1-deoxy-D-ribulose 5-phosphate (R03509, EC 5.3.1.24). Catalysed by anthranilate synthase / indole-3-glycerol phosphate synthase / phosphoribosylanthranilate isomerase: CIMG_06824.
Step 4: 1-(2-Carboxyphenylamino)-1-deoxy-D-ribulose 5-phosphate <=> Indoleglycerol phosphate. 1-(2-Carboxyphenylamino)-1-deoxy-D-ribulose 5-phosphate <=> Indoleglycerol phosphate + CO2 + H2O (R03508, EC 4.1.1.48). Catalysed by anthranilate synthase / indole-3-glycerol phosphate synthase / phosphoribosylanthranilate isomerase: CIMG_06824.
Step 5: Indoleglycerol phosphate <=> L-Tryptophan. L-Serine + Indoleglycerol phosphate <=> L-Tryptophan + D-Glyceraldehyde 3-phosphate + H2O (R02722, EC 4.2.1.20). Catalysed by tryptophan synthase: CIMG_05075.

Reaction sequence 19:
Step 1: L-Glutamate <=> N-Acetyl-L-glutamate. Acetyl-CoA + L-Glutamate <=> CoA + N-Acetyl-L-glutamate (R00259, EC 2.3.1.1). Catalysed by amino-acid N-acetyltransferase: CIMG_08172; glutamate N-acetyltransferase / amino-acid N-acetyltransferase: CIMG_06190.
Step 2: N-Acetyl-L-glutamate <=> N-Acetyl-L-glutamate 5-phosphate. ATP + N-Acetyl-L-glutamate <=> ADP + N-Acetyl-L-glutamate 5-phosphate (R02649, EC 2.7.2.8). Catalysed by N-acetyl-gamma-glutamyl-phosphate reductase / acetylglutamate kinase: CIMG_10081.
Step 3: N-Acetyl-L-glutamate 5-phosphate <=> N-Acetyl-L-glutamate 5-semialdehyde. N-Acetyl-L-glutamate 5-semialdehyde + Orthophosphate + NADP+ <=> N-Acetyl-L-glutamate 5-phosphate + NADPH + H+ (R03443, EC 1.2.1.38). Catalysed by N-acetyl-gamma-glutamyl-phosphate reductase / acetylglutamate kinase: CIMG_10081.
Step 4: N-Acetyl-L-glutamate 5-semialdehyde <=> N-Acetylornithine. N-Acetylornithine + 2-Oxoglutarate <=> N-Acetyl-L-glutamate 5-semialdehyde + L-Glutamate (R02283, EC 2.6.1.11). Catalysed by acetylornithine aminotransferase: CIMG_05206.
Step 5: N-Acetylornithine <=> L-Ornithine. N-Acetylornithine + H2O <=> Acetate + L-Ornithine (R00669, EC 3.5.1.16). Catalysed by acetylornithine deacetylase: CIMG_07326. Alternatively: N-Acetylornithine + L-Glutamate <=> L-Ornithine + N-Acetyl-L-glutamate (R02282, EC 2.3.1.35). Catalysed by glutamate N-acetyltransferase / amino-acid N-acetyltransferase: CIMG_06190.

Reaction sequence 20 (genes listed for only part of it):
Step 1: 4-Hydroxybenzoate + all-trans-Polyprenyl diphosphate <=> 4-Hydroxy-3-polyprenylbenzoate. all-trans-Polyprenyl diphosphate + 4-Hydroxybenzoate <=> 4-Hydroxy-3-polyprenylbenzoate + Diphosphate (R05000, EC 2.5.1.39). Catalysed by 4-hydroxybenzoate polyprenyltransferase: CIMG_11289.
Step 2: 4-Hydroxy-3-polyprenylbenzoate <=> 3,4-Dihydroxy-5-polyprenylbenzoate. 4-Hydroxy-3-polyprenylbenzoate + 2 Reduced [2Fe-2S] ferredoxin + Oxygen + 2 H+ <=> 3,4-Dihydroxy-5-polyprenylbenzoate + 2 Oxidized [2Fe-2S] ferredoxin + H2O (R08770, EC 1.14.15.45). Catalysed by 4-hydroxy-3-polyprenylbenzoate 5-hydroxylase / 2-methoxy-6-polyprenylphenol 4-hydroxylase: CIMG_00622.
Step 3: 3,4-Dihydroxy-5-polyprenylbenzoate <=> 3-Methoxy-4-hydroxy-5-polyprenylbenzoate. 3,4-Dihydroxy-5-polyprenylbenzoate + S-Adenosyl-L-methionine <=> 3-Methoxy-4-hydroxy-5-polyprenylbenzoate + S-Adenosyl-L-homocysteine (R08771, EC 2.1.1.114). Catalysed by polyprenyldihydroxybenzoate methyltransferase / 3-demethylubiquinol 3-O-methyltransferase: CIMG_10579.
Step 4: 3-Methoxy-4-hydroxy-5-polyprenylbenzoate <=> 2-Polyprenyl-6-methoxyphenol. 3-Methoxy-4-hydroxy-5-polyprenylbenzoate <=> 2-Polyprenyl-6-methoxyphenol + CO2 (R08772, EC 4.1.1.130). Catalysed by 4-hydroxy-3-methoxy-5-polyprenylbenzoate decarboxylase: CIMG_00434.
Step 5: 2-Polyprenyl-6-methoxyphenol <=> 2-Methoxy-6-all-trans-polyprenyl-1,4-benzoquinol. 2-Polyprenyl-6-methoxyphenol + 2 Reduced [2Fe-2S] ferredoxin + Oxygen + 2 H+ <=> 2-Methoxy-6-all-trans-polyprenyl-1,4-benzoquinol + 2 Oxidized [2Fe-2S] ferredoxin + H2O (R13426, EC 1.14.15.46). Catalysed by 4-hydroxy-3-polyprenylbenzoate 5-hydroxylase / 2-methoxy-6-polyprenylphenol 4-hydroxylase: CIMG_00622.
Step 6: 2-Methoxy-6-all-trans-polyprenyl-1,4-benzoquinol <=> 5-Methoxy-2-methyl-3-(all-trans-polyprenyl)benzene-1,4-diol. S-Adenosyl-L-methionine + 2-Methoxy-6-all-trans-polyprenyl-1,4-benzoquinol <=> S-Adenosyl-L-homocysteine + 5-Methoxy-2-methyl-3-(all-trans-polyprenyl)benzene-1,4-diol (R09737, EC 2.1.1.201). Catalysed by 2-methoxy-6-polyprenyl-1,4-benzoquinol methylase: CIMG_01356.
Step 7: 5-Methoxy-2-methyl-3-(all-trans-polyprenyl)benzene-1,4-diol => 2-Polyprenyl-3-methyl-6-methoxy-1,4-benzoquinone. Reaction R13456. No gene is listed for this step.
Step 8: 2-Polyprenyl-3-methyl-6-methoxy-1,4-benzoquinone <=> 2-Polyprenyl-3-methyl-5-hydroxy-6-methoxy-1,4-benzoquinone. Reaction R13408. No gene is listed for this step.
Step 9: 2-Polyprenyl-3-methyl-5-hydroxy-6-methoxy-1,4-benzoquinone <=> Ubiquinone. 2-Polyprenyl-3-methyl-5-hydroxy-6-methoxy-1,4-benzoquinone + S-Adenosyl-L-methionine <=> Ubiquinone + S-Adenosyl-L-homocysteine (R08781, EC 2.1.1.64). Catalysed by polyprenyldihydroxybenzoate methyltransferase / 3-demethylubiquinol 3-O-methyltransferase: CIMG_10579.

Reaction sequence 21:
Step 1: Acetyl-CoA + Oxaloacetate <=> Citrate. Reaction R00351 (CIMG_06294, CIMG_10114), as in step 1 of reaction sequence 3.
Step 2: Citrate <=> cis-Aconitate. Reaction R01325 (CIMG_01729), as in step 2 of reaction sequence 3.
Step 3: cis-Aconitate <=> Isocitrate. Reaction R01900 (CIMG_01729), as in step 2 of reaction sequence 3.
Step 4: Isocitrate <=> Glyoxylate. Isocitrate <=> Succinate + Glyoxylate (R00479, EC 4.1.3.1). Catalysed by isocitrate/methylisocitrate lyase: CIMG_01988, CIMG_10137.
Step 5: Acetyl-CoA + Glyoxylate <=> (S)-Malate. (S)-Malate + CoA <=> Acetyl-CoA + H2O + Glyoxylate (R00472, EC 2.3.3.9). Catalysed by malate synthase: CIMG_10106.
Step 6: (S)-Malate <=> Oxaloacetate. Reaction R00342 (CIMG_02580, CIMG_05466), as in step 10 of reaction sequence 3.

Reaction sequence 22:
Step 1: Propanoyl-CoA <=> Propenoyl-CoA. Propanoyl-CoA + Oxygen <=> Propenoyl-CoA + Hydrogen peroxide (R12356, EC 1.3.3.6). Catalysed by acyl-CoA oxidase: CIMG01874 (CIMG_10832), CIMG01877 (CIMG_12750), CIMG07097 (CIMG_13106).
Step 2: Propenoyl-CoA <=> 3-Hydroxypropionyl-CoA. 3-Hydroxypropionyl-CoA <=> Propenoyl-CoA + H2O (R03045, EC 4.2.1.17, 4.2.1.-). Catalysed by enoyl-CoA hydratase: CIMG_04332; multifunctional beta-oxidation protein: CIMG_08692.
Step 3: 3-Hydroxypropionyl-CoA <=> 3-Hydroxypropanoate. 3-Hydroxypropanoate + CoA <=> 3-Hydroxypropionyl-CoA + H2O (R03158, EC 3.1.2.4). Catalysed by 3-hydroxyisobutyryl-CoA hydrolase: CIMG_09279.
Step 4: 3-Hydroxypropanoate <=> 3-Oxopropanoate. 3-Hydroxypropanoate + NAD+ <=> 3-Oxopropanoate + NADH + H+ (R01608, EC 1.1.1.59). Catalysed by 3-hydroxyisobutyrate/3-hydroxypropionate dehydrogenase: CIMG_00035, CIMG_02428.
Step 5: 3-Oxopropanoate <=> Acetyl-CoA. 3-Oxopropanoate + CoA + NAD+ <=> Acetyl-CoA + CO2 + NADH + H+ (R00705, EC 1.2.1.18, 1.2.1.27). Catalysed by malonate-semialdehyde dehydrogenase (acetylating) / methylmalonate-semialdehyde dehydrogenase: CIMG_00614. Alternatively: 3-Oxopropanoate + CoA + NADP+ <=> Acetyl-CoA + CO2 + NADPH + H+ (R00706, EC 1.2.1.18). Catalysed by malonate-semialdehyde dehydrogenase (acetylating) / methylmalonate-semialdehyde dehydrogenase: CIMG_00614.

Reaction sequence 23:
Step 1: UDP <=> dUDP. Reaction R02018 (CIMG_04098, CIMG_09346), as in step 7 of reaction sequence 12.
Step 2: dUDP <=> dUTP. Reaction R02331 (CIMG_06562), as in step 8 of reaction sequence 12.
Step 3: dUTP <=> dUMP. dUTP + H2O <=> dUMP + Diphosphate (R02100, EC 3.6.1.23). Catalysed by dUTP diphosphatase: CIMG_04792.
Step 4: dUMP <=> dTMP. dUMP + 5,10-Methylenetetrahydrofolate <=> Dihydrofolate + dTMP (R02101, EC 2.1.1.45). Catalysed by thymidylate synthase: CIMG_08646.
Step 5: dTMP <=> dTDP. ATP + dTMP <=> ADP + dTDP (R02094, EC 2.7.4.9). Catalysed by dTMP kinase: CIMG_06556.
Step 6: dTDP <=> dTTP. ATP + dTDP <=> ADP + dTTP (R02093, EC 2.7.4.6). Catalysed by nucleoside-diphosphate kinase: CIMG_06562.

Reaction sequence 24 (genes listed for only part of it):
Step 1: Glycine + NAD+ <=> ADP-5-ethyl-4-methylthiazole-2-carboxylate. NAD+ + Glycine + [Protein]-L-cysteine <=> ADP-5-ethyl-4-methylthiazole-2-carboxylate + Nicotinamide + [Protein]-dehydroalanine + 3 H2O (R10685, EC 2.4.2.60). Catalysed by cysteine-dependent adenosine diphosphate thiazole synthase: CIMG_01115.
Step 2: ADP-5-ethyl-4-methylthiazole-2-carboxylate <=> 2-(2-Carboxy-4-methylthiazol-5-yl)ethyl phosphate. Reaction R10711. No gene is listed for this step.
Step 3: New starting compound: Pyridoxal phosphate <=> 4-Amino-2-methyl-5-(phosphooxymethyl)pyrimidine. Pyridoxal phosphate + L-Histidine <=> 4-Amino-2-methyl-5-(phosphooxymethyl)pyrimidine (R10686). Catalysed by pyrimidine precursor biosynthesis enzyme: CIMG_09722.
Step 4: 4-Amino-2-methyl-5-(phosphooxymethyl)pyrimidine <=> 4-Amino-5-hydroxymethyl-2-methylpyrimidine diphosphate. ATP + 4-Amino-2-methyl-5-(phosphooxymethyl)pyrimidine <=> ADP + 4-Amino-5-hydroxymethyl-2-methylpyrimidine diphosphate (R04509, EC 2.7.4.7). Catalysed by hydroxymethylpyrimidine/phosphomethylpyrimidine kinase / thiaminase: CIMG_07892.
Step 5: 4-Amino-5-hydroxymethyl-2-methylpyrimidine diphosphate + 2-(2-Carboxy-4-methylthiazol-5-yl)ethyl phosphate <=> Thiamin monophosphate. 4-Amino-5-hydroxymethyl-2-methylpyrimidine diphosphate + 2-(2-Carboxy-4-methylthiazol-5-yl)ethyl phosphate <=> Thiamin monophosphate + Diphosphate + CO2 (R10712, EC 2.5.1.3). Catalysed by thiamine-phosphate diphosphorylase / hydroxyethylthiazole kinase: CIMG_00798.
Step 6: Thiamin monophosphate <=> Thiamine. Thiamin monophosphate + H2O <=> Thiamine + Orthophosphate (R02135, EC 3.1.3.1, 3.1.3.2). Catalysed by alkaline phosphatase: CIMG_04563; acid phosphatase: CIMG_03046, CIMG_10043; low molecular weight phosphotyrosine protein phosphatase: CIMG05596 (CIMG_11575).
Step 7: Thiamine <=> Thiamin diphosphate. ATP + Thiamine <=> AMP + Thiamin diphosphate (R00619, EC 2.7.6.2). Catalysed by thiamine pyrophosphokinase: CIMG_05245.

Reaction sequence 25:
Step 1: IMP <=> Xanthosine 5'-phosphate. IMP + NAD+ + H2O <=> Xanthosine 5'-phosphate + NADH + H+ (R01130, EC 1.1.1.205). Catalysed by IMP dehydrogenase: CIMG_04496.
Step 2: Xanthosine 5'-phosphate <=> GMP. ATP + Xanthosine 5'-phosphate + Ammonia <=> AMP + Diphosphate + GMP (R01230, EC 6.3.5.2). Catalysed by GMP synthase (glutamine-hydrolysing): CIMG_09582. Alternatively: ATP + Xanthosine 5'-phosphate + L-Glutamine + H2O <=> AMP + Diphosphate + GMP + L-Glutamate (R01231, EC 6.3.5.2). Catalysed by GMP synthase (glutamine-hydrolysing): CIMG_09582.
Step 3: GMP <=> GDP. ATP + GMP <=> ADP + GDP (R00332, EC 2.7.4.8). Catalysed by guanylate kinase: CIMG_07197.
Step 4: GDP <=> GTP. ATP + GDP <=> ADP + GTP (R00330, EC 2.7.4.6). Catalysed by nucleoside-diphosphate kinase: CIMG_06562.

Reaction sequence 26:
Step 1: UMP <=> UDP. ATP + UMP <=> ADP + UDP (R00158, EC 2.7.4.14). Catalysed by UMP-CMP kinase: CIMG_07499, CIMG10052 (CIMG_12500).
Step 2: UDP <=> UTP. ATP + UDP <=> ADP + UTP (R00156, EC 2.7.4.6). Catalysed by nucleoside-diphosphate kinase: CIMG_06562.
Step 3: UTP <=> CTP. ATP + UTP + Ammonia <=> ADP + Orthophosphate + CTP (R00571, EC 6.3.4.2). Catalysed by CTP synthase: CIMG_05498. Alternatively: ATP + UTP + L-Glutamine + H2O <=> ADP + Orthophosphate + CTP + L-Glutamate (R00573, EC 6.3.4.2). Catalysed by CTP synthase: CIMG_05498.
Step 4: CTP <=> CDP. ATP + CDP <=> ADP + CTP (R00570, EC 2.7.4.6). Catalysed by nucleoside-diphosphate kinase: CIMG_06562.

Reaction sequence 27:
Step 1: Tetrahydrofolate <=> 5,10-Methylenetetrahydrofolate. 5,10-Methylenetetrahydrofolate + Glycine + H2O <=> Tetrahydrofolate + L-Serine (R00945, EC 2.1.2.1). Catalysed by glycine hydroxymethyltransferase: CIMG_00924, CIMG_01885.
Step 2: 5,10-Methylenetetrahydrofolate <=> 5,10-Methenyltetrahydrofolate. 5,10-Methylenetetrahydrofolate + NADP+ <=> 5,10-Methenyltetrahydrofolate + NADPH (R01220, EC 1.5.1.5). Catalysed by methylenetetrahydrofolate dehydrogenase (NADP+) / methenyltetrahydrofolate cyclohydrolase / formyltetrahydrofolate synthetase: CIMG_07671. Alternatively: 5,10-Methylenetetrahydrofolate + NAD+ <=> 5,10-Methenyltetrahydrofolate + NADH (R01218, EC 1.5.1.15). Catalysed by methylenetetrahydrofolate dehydrogenase (NAD+): CIMG_04310.

The pathway described above: Metabolic pathways - Coccidioides immitis
KEGG pathway cim01100
